# Pantothenate and CoA biosynthesis - Vreelandella sp. F11
KEGG pathway vre00770
Organism: Vreelandella sp. F11 (Prokaryotes > Bacteria > other Gammaproteobacteria > Vreelandella)
Projected from a reference pathway through KEGG orthologs, so not all of it need apply to this organism.
Only part of this genome's gene assignments is listed here.
Class: Metabolism > Metabolism of cofactors and vitamins

Pantothenate biosynthesis, valine/L-aspartate => pantothenate (module M00119, complete in this genome)
(1) L-Valine <=> 3-Methyl-2-oxobutanoic acid. Reaction R01214.
(2) 3-Methyl-2-oxobutanoic acid => 2-Dehydropantoate. 5,10-Methylenetetrahydrofolate + 3-Methyl-2-oxobutanoic acid + H2O <=> Tetrahydrofolate + 2-Dehydropantoate (R01226, EC 2.1.2.11). Catalysed by 3-methyl-2-oxobutanoate hydroxymethyltransferase: panB (ACFIOZ_01840).
(3) 2-Dehydropantoate <=> (R)-Pantoate. Reaction R02472.
(4) New starting compound: L-Aspartate => beta-Alanine. L-Aspartate <=> beta-Alanine + CO2 (R00489, EC 4.1.1.11). Catalysed by aspartate 1-decarboxylase: panD (ACFIOZ_01830).
(5) (R)-Pantoate + beta-Alanine => Pantothenate. ATP + (R)-Pantoate + beta-Alanine <=> AMP + Diphosphate + Pantothenate (R02473, EC 6.3.2.1). Catalysed by pantoate--beta-alanine ligase: panC (ACFIOZ_01835).

Further reactions
Pantetheine 4'-phosphate <=> Dephospho-CoA. ATP + Pantetheine 4'-phosphate <=> Diphosphate + Dephospho-CoA (R03035, EC 2.7.7.3). Catalysed by pantetheine-phosphate adenylyltransferase: coaD (ACFIOZ_17380).
Dephospho-CoA => CoA. ATP + Dephospho-CoA <=> ADP + CoA (R00130, EC 2.7.1.24). Catalysed by dephospho-CoA kinase: coaE (ACFIOZ_10040).
Pantetheine 4'-phosphate <=> Dephospho-CoA. Dephospho-CoA + H2O <=> Pantetheine 4'-phosphate + AMP (R03036, EC 3.6.1.9). Catalysed by nucleoside triphosphate diphosphatase: mazG (ACFIOZ_08945).
CoA + Apo-[acyl-carrier protein] => Acyl-carrier protein + Adenosine 3',5'-bisphosphate. CoA + Apo-[acyl-carrier protein] <=> Adenosine 3',5'-bisphosphate + Acyl-carrier protein (R01625, EC 2.7.8.7). Catalysed by holo-[acyl-carrier protein] synthase: acpS (ACFIOZ_08920).
Acyl-carrier protein => Pantetheine 4'-phosphate + Apo-[acyl-carrier protein]. Acyl-carrier protein + H2O <=> Pantetheine 4'-phosphate + Apo-[acyl-carrier protein] (R01623, EC 3.1.4.14). Catalysed by acyl carrier protein phosphodiesterase: ACFIOZ_13715.
Pyruvate => (S)-2-Acetolactate. (S)-2-Acetolactate + CO2 <=> 2 Pyruvate (R00226, EC 2.2.1.6). Catalysed by acetolactate synthase I/III small subunit: ilvN (ACFIOZ_17660).
(S)-2-Acetolactate => (R)-2,3-Dihydroxy-3-methylbutanoate. (R)-2,3-Dihydroxy-3-methylbutanoate + NADP+ <=> (S)-2-Acetolactate + NADPH + H+ (R04439, EC 1.1.1.86). Catalysed by ketol-acid reductoisomerase: ilvC (ACFIOZ_16770).
(R)-2,3-Dihydroxy-3-methylbutanoate => 3-Methyl-2-oxobutanoic acid. (R)-2,3-Dihydroxy-3-methylbutanoate <=> 3-Methyl-2-oxobutanoic acid + H2O (R04441, EC 4.2.1.9). Catalysed by dihydroxy-acid dehydratase: ilvD (ACFIOZ_06975), ilvD (ACFIOZ_14575).
5,6-Dihydrouracil <=> Uracil. 5,6-Dihydrouracil + NAD+ <=> Uracil + NADH + H+ (R00977, EC 1.3.1.1). Catalysed by dihydropyrimidine dehydrogenase (NAD+) subunit PreA: preA (ACFIOZ_18790).
5,6-Dihydrouracil => 3-Ureidopropionate. 5,6-Dihydrouracil + H2O <=> 3-Ureidopropionate (R02269, EC 3.5.2.2). Catalysed by dihydropyrimidinase: hydA (ACFIOZ_18780).

Modules complete in this genome
Valine/isoleucine biosynthesis, pyruvate => valine / 2-oxobutanoate => isoleucine (M00019)
Pyrimidine degradation, uracil => beta-alanine, thymine => 3-aminoisobutanoate (M00046)
Pantothenate biosynthesis, valine/L-aspartate => pantothenate (M00119)
Coenzyme A biosynthesis, pantothenate => CoA (M00120)
